# Metabolic pathways - Pantoea dispersa (part 1 of 7)
KEGG pathway pdip01100
Organism: Pantoea dispersa (Prokaryotes > Bacteria > Enterobacteria > Pantoea)
Genes are placed on KEGG's reference pathway by orthology. The organism may not use every step.
Only part of this genome's gene assignments is listed here.
Class: Pathway map

Fatty acid biosynthesis, elongation (module M00083, complete in this genome)
1) Acetyl-[acyl-carrier protein] + Malonyl-[acyl-carrier protein] <=> Acetoacetyl-[acp]. Acetyl-[acyl-carrier protein] + Malonyl-[acyl-carrier protein] <=> Acetoacetyl-[acp] + CO2 + Acyl-carrier protein (R04355, EC 2.3.1.179). Catalysed by 3-oxoacyl-[acyl-carrier-protein] synthase II: fabF (KFZ74_19565).
2) Acetoacetyl-[acp] <=> (3R)-3-Hydroxybutanoyl-[acyl-carrier protein]. (3R)-3-Hydroxybutanoyl-[acyl-carrier protein] + NADP+ <=> Acetoacetyl-[acp] + NADPH + H+ (R04533, EC 1.1.1.100). Catalysed by 3-oxoacyl-[acyl-carrier protein] reductase: KFZ74_23150.
3) (3R)-3-Hydroxybutanoyl-[acyl-carrier protein] <=> But-2-enoyl-[acyl-carrier protein]. (3R)-3-Hydroxybutanoyl-[acyl-carrier protein] <=> But-2-enoyl-[acyl-carrier protein] + H2O (R04428, EC 4.2.1.59). Catalysed by 3-hydroxyacyl-[acyl-carrier protein] dehydratase / trans-2-decenoyl-[acyl-carrier protein] isomerase: fabA (KFZ74_12980); 3-hydroxyacyl-[acyl-carrier-protein] dehydratase: fabZ (KFZ74_16135).
4) But-2-enoyl-[acyl-carrier protein] <=> Butyryl-[acp]. Butyryl-[acp] + NAD+ <=> But-2-enoyl-[acyl-carrier protein] + NADH + H+ (R04429, EC 1.3.1.9). Catalysed by enoyl-[acyl-carrier protein] reductase I: fabI (KFZ74_10125). Alternatively: Butyryl-[acp] + NADP+ <=> But-2-enoyl-[acyl-carrier protein] + NADPH + H+ (R04430, EC 1.3.1.10). Catalysed by enoyl-[acyl-carrier protein] reductase I: fabI.
5) Butyryl-[acp] + Malonyl-[acyl-carrier protein] <=> 3-Oxohexanoyl-[acp]. Butyryl-[acp] + Malonyl-[acyl-carrier protein] <=> 3-Oxohexanoyl-[acp] + CO2 + Acyl-carrier protein (R04952, EC 2.3.1.179). Catalysed by 3-oxoacyl-[acyl-carrier-protein] synthase II: fabF.
6) 3-Oxohexanoyl-[acp] <=> (3R)-3-Hydroxyhexanoyl-[acyl-carrier protein]. (3R)-3-Hydroxyhexanoyl-[acyl-carrier protein] + NADP+ <=> 3-Oxohexanoyl-[acp] + NADPH + H+ (R04953, EC 1.1.1.100). Catalysed by 3-oxoacyl-[acyl-carrier protein] reductase: KFZ74_23150.
7) (3R)-3-Hydroxyhexanoyl-[acyl-carrier protein] <=> trans-Hex-2-enoyl-[acp]. (3R)-3-Hydroxyhexanoyl-[acyl-carrier protein] <=> trans-Hex-2-enoyl-[acp] + H2O (R04954, EC 4.2.1.59). Catalysed by 3-hydroxyacyl-[acyl-carrier protein] dehydratase / trans-2-decenoyl-[acyl-carrier protein] isomerase: fabA; 3-hydroxyacyl-[acyl-carrier-protein] dehydratase: fabZ.
8) trans-Hex-2-enoyl-[acp] <=> Hexanoyl-[acp]. Hexanoyl-[acp] + NAD+ <=> trans-Hex-2-enoyl-[acp] + NADH + H+ (R04955, EC 1.3.1.9). Catalysed by enoyl-[acyl-carrier protein] reductase I: fabI. Alternatively: Hexanoyl-[acp] + NADP+ <=> trans-Hex-2-enoyl-[acp] + NADPH + H+ (R04956, EC 1.3.1.10). Catalysed by enoyl-[acyl-carrier protein] reductase I: fabI.
9) Hexanoyl-[acp] + Malonyl-[acyl-carrier protein] <=> 3-Oxooctanoyl-[acp]. Hexanoyl-[acp] + Malonyl-[acyl-carrier protein] <=> 3-Oxooctanoyl-[acp] + CO2 + Acyl-carrier protein (R04957, EC 2.3.1.179). Catalysed by 3-oxoacyl-[acyl-carrier-protein] synthase II: fabF.
10) 3-Oxooctanoyl-[acp] <=> (3R)-3-Hydroxyoctanoyl-[acyl-carrier protein]. (3R)-3-Hydroxyoctanoyl-[acyl-carrier protein] + NADP+ <=> 3-Oxooctanoyl-[acp] + NADPH + H+ (R04536, EC 1.1.1.100). Catalysed by 3-oxoacyl-[acyl-carrier protein] reductase: KFZ74_23150.
11) (3R)-3-Hydroxyoctanoyl-[acyl-carrier protein] <=> trans-Oct-2-enoyl-[acp]. (3R)-3-Hydroxyoctanoyl-[acyl-carrier protein] <=> trans-Oct-2-enoyl-[acp] + H2O (R04537, EC 4.2.1.59). Catalysed by 3-hydroxyacyl-[acyl-carrier protein] dehydratase / trans-2-decenoyl-[acyl-carrier protein] isomerase: fabA; 3-hydroxyacyl-[acyl-carrier-protein] dehydratase: fabZ.
12) trans-Oct-2-enoyl-[acp] <=> Octanoyl-[acp]. Octanoyl-[acp] + NAD+ <=> trans-Oct-2-enoyl-[acp] + NADH + H+ (R04958, EC 1.3.1.9). Catalysed by enoyl-[acyl-carrier protein] reductase I: fabI. Alternatively: Octanoyl-[acp] + NADP+ <=> trans-Oct-2-enoyl-[acp] + NADPH + H+ (R04959, EC 1.3.1.10). Catalysed by enoyl-[acyl-carrier protein] reductase I: fabI.
13) Octanoyl-[acp] + Malonyl-[acyl-carrier protein] <=> 3-Oxodecanoyl-[acp]. Octanoyl-[acp] + Malonyl-[acyl-carrier protein] <=> 3-Oxodecanoyl-[acp] + CO2 + Acyl-carrier protein (R04960, EC 2.3.1.179). Catalysed by 3-oxoacyl-[acyl-carrier-protein] synthase II: fabF.
14) 3-Oxodecanoyl-[acp] <=> (3R)-3-Hydroxydecanoyl-[acyl-carrier protein]. (3R)-3-Hydroxydecanoyl-[acyl-carrier protein] + NADP+ <=> 3-Oxodecanoyl-[acp] + NADPH (R04534, EC 1.1.1.100). Catalysed by 3-oxoacyl-[acyl-carrier protein] reductase: KFZ74_23150.
15) (3R)-3-Hydroxydecanoyl-[acyl-carrier protein] <=> trans-Dec-2-enoyl-[acp]. (3R)-3-Hydroxydecanoyl-[acyl-carrier protein] <=> trans-Dec-2-enoyl-[acp] + H2O (R04535, EC 4.2.1.59). Catalysed by 3-hydroxyacyl-[acyl-carrier protein] dehydratase / trans-2-decenoyl-[acyl-carrier protein] isomerase: fabA; 3-hydroxyacyl-[acyl-carrier-protein] dehydratase: fabZ.
16) trans-Dec-2-enoyl-[acp] <=> Decanoyl-[acp]. Decanoyl-[acp] + NAD+ <=> trans-Dec-2-enoyl-[acp] + NADH + H+ (R04961, EC 1.3.1.9). Catalysed by enoyl-[acyl-carrier protein] reductase I: fabI. Alternatively: Decanoyl-[acp] + NADP+ <=> trans-Dec-2-enoyl-[acp] + NADPH + H+ (R04962, EC 1.3.1.10). Catalysed by enoyl-[acyl-carrier protein] reductase I: fabI.
17) Decanoyl-[acp] + Malonyl-[acyl-carrier protein] <=> 3-Oxododecanoyl-[acp]. Decanoyl-[acp] + Malonyl-[acyl-carrier protein] <=> 3-Oxododecanoyl-[acp] + CO2 + Acyl-carrier protein (R04963, EC 2.3.1.179). Catalysed by 3-oxoacyl-[acyl-carrier-protein] synthase II: fabF.
18) 3-Oxododecanoyl-[acp] <=> (3R)-3-Hydroxydodecanoyl-[acyl-carrier protein]. (3R)-3-Hydroxydodecanoyl-[acyl-carrier protein] + NADP+ <=> 3-Oxododecanoyl-[acp] + NADPH + H+ (R04964, EC 1.1.1.100). Catalysed by 3-oxoacyl-[acyl-carrier protein] reductase: KFZ74_23150.
19) (3R)-3-Hydroxydodecanoyl-[acyl-carrier protein] <=> trans-Dodec-2-enoyl-[acp]. (3R)-3-Hydroxydodecanoyl-[acyl-carrier protein] <=> trans-Dodec-2-enoyl-[acp] + H2O (R04965, EC 4.2.1.59). Catalysed by 3-hydroxyacyl-[acyl-carrier protein] dehydratase / trans-2-decenoyl-[acyl-carrier protein] isomerase: fabA; 3-hydroxyacyl-[acyl-carrier-protein] dehydratase: fabZ.
20) trans-Dodec-2-enoyl-[acp] <=> Dodecanoyl-[acyl-carrier protein]. Dodecanoyl-[acyl-carrier protein] + NAD+ <=> trans-Dodec-2-enoyl-[acp] + NADH + H+ (R04724, EC 1.3.1.9). Catalysed by enoyl-[acyl-carrier protein] reductase I: fabI. Alternatively: Dodecanoyl-[acyl-carrier protein] + NADP+ <=> trans-Dodec-2-enoyl-[acp] + NADPH + H+ (R04725, EC 1.3.1.10). Catalysed by enoyl-[acyl-carrier protein] reductase I: fabI.
21) Dodecanoyl-[acyl-carrier protein] + Malonyl-[acyl-carrier protein] <=> 3-Oxotetradecanoyl-[acp]. Dodecanoyl-[acyl-carrier protein] + Malonyl-[acyl-carrier protein] <=> 3-Oxotetradecanoyl-[acp] + CO2 + Acyl-carrier protein (R04726, EC 2.3.1.179). Catalysed by 3-oxoacyl-[acyl-carrier-protein] synthase II: fabF.
22) 3-Oxotetradecanoyl-[acp] <=> (3R)-3-Hydroxytetradecanoyl-[acyl-carrier protein]. (3R)-3-Hydroxytetradecanoyl-[acyl-carrier protein] + NADP+ <=> 3-Oxotetradecanoyl-[acp] + NADPH + H+ (R04566, EC 1.1.1.100). Catalysed by 3-oxoacyl-[acyl-carrier protein] reductase: KFZ74_23150.
23) (3R)-3-Hydroxytetradecanoyl-[acyl-carrier protein] <=> trans-Tetradec-2-enoyl-[acp]. (3R)-3-Hydroxytetradecanoyl-[acyl-carrier protein] <=> trans-Tetradec-2-enoyl-[acp] + H2O (R04568, EC 4.2.1.59). Catalysed by 3-hydroxyacyl-[acyl-carrier protein] dehydratase / trans-2-decenoyl-[acyl-carrier protein] isomerase: fabA; 3-hydroxyacyl-[acyl-carrier-protein] dehydratase: fabZ.
24) trans-Tetradec-2-enoyl-[acp] <=> Tetradecanoyl-[acp]. Tetradecanoyl-[acp] + NAD+ <=> trans-Tetradec-2-enoyl-[acp] + NADH + H+ (R04966, EC 1.3.1.9). Catalysed by enoyl-[acyl-carrier protein] reductase I: fabI. Alternatively: Tetradecanoyl-[acp] + NADP+ <=> trans-Tetradec-2-enoyl-[acp] + NADPH + H+ (R04967, EC 1.3.1.10). Catalysed by enoyl-[acyl-carrier protein] reductase I: fabI.
25) Tetradecanoyl-[acp] + Malonyl-[acyl-carrier protein] <=> 3-Oxohexadecanoyl-[acp]. Tetradecanoyl-[acp] + Malonyl-[acyl-carrier protein] <=> 3-Oxohexadecanoyl-[acp] + CO2 + Acyl-carrier protein (R04968, EC 2.3.1.179). Catalysed by 3-oxoacyl-[acyl-carrier-protein] synthase II: fabF.
26) 3-Oxohexadecanoyl-[acp] <=> (3R)-3-Hydroxypalmitoyl-[acyl-carrier protein]. (3R)-3-Hydroxypalmitoyl-[acyl-carrier protein] + NADP+ <=> 3-Oxohexadecanoyl-[acp] + NADPH + H+ (R04543, EC 1.1.1.100). Catalysed by 3-oxoacyl-[acyl-carrier protein] reductase: KFZ74_23150.
27) (3R)-3-Hydroxypalmitoyl-[acyl-carrier protein] <=> trans-Hexadec-2-enoyl-[acp]. (3R)-3-Hydroxypalmitoyl-[acyl-carrier protein] <=> trans-Hexadec-2-enoyl-[acp] + H2O (R04544, EC 4.2.1.59). Catalysed by 3-hydroxyacyl-[acyl-carrier protein] dehydratase / trans-2-decenoyl-[acyl-carrier protein] isomerase: fabA; 3-hydroxyacyl-[acyl-carrier-protein] dehydratase: fabZ.
28) trans-Hexadec-2-enoyl-[acp] <=> Hexadecanoyl-[acp]. Hexadecanoyl-[acp] + NAD+ <=> trans-Hexadec-2-enoyl-[acp] + NADH + H+ (R04969, EC 1.3.1.9). Catalysed by enoyl-[acyl-carrier protein] reductase I: fabI. Alternatively: Hexadecanoyl-[acp] + NADP+ <=> trans-Hexadec-2-enoyl-[acp] + NADPH + H+ (R04970, EC 1.3.1.10). Catalysed by enoyl-[acyl-carrier protein] reductase I: fabI.

beta-Oxidation (module M00087, complete in this genome)
1) Palmitoyl-CoA <=> trans-Hexadec-2-enoyl-CoA. Palmitoyl-CoA + FAD <=> trans-Hexadec-2-enoyl-CoA + FADH2 (R01279, EC 1.3.99.-). Catalysed by acyl-CoA dehydrogenase: fadE (KFZ74_15855).
2) trans-Hexadec-2-enoyl-CoA <=> (S)-3-Hydroxyhexadecanoyl-CoA. (S)-3-Hydroxyhexadecanoyl-CoA <=> trans-Hexadec-2-enoyl-CoA + H2O (R04738, EC 4.2.1.17). Catalysed by 3-hydroxyacyl-CoA dehydrogenase / enoyl-CoA hydratase / 3-hydroxybutyryl-CoA epimerase: fadJ (KFZ74_06535); 3-hydroxyacyl-CoA dehydrogenase / enoyl-CoA hydratase / 3-hydroxybutyryl-CoA epimerase / enoyl-CoA isomerase: fadB (KFZ74_18605).
3) (S)-3-Hydroxyhexadecanoyl-CoA <=> 3-Oxopalmitoyl-CoA. (S)-3-Hydroxyhexadecanoyl-CoA + NAD+ <=> 3-Oxopalmitoyl-CoA + NADH + H+ (R04737, EC 1.1.1.35). Catalysed by 3-hydroxyacyl-CoA dehydrogenase / enoyl-CoA hydratase / 3-hydroxybutyryl-CoA epimerase: fadJ; 3-hydroxyacyl-CoA dehydrogenase / enoyl-CoA hydratase / 3-hydroxybutyryl-CoA epimerase / enoyl-CoA isomerase: fadB.
4) 3-Oxopalmitoyl-CoA <=> Tetradecanoyl-CoA + Acetyl-CoA. Tetradecanoyl-CoA + Acetyl-CoA <=> CoA + 3-Oxopalmitoyl-CoA (R03991, EC 2.3.1.16). Catalysed by acetyl-CoA acyltransferase: fadI (KFZ74_06530), fadA (KFZ74_18610).
5) Tetradecanoyl-CoA <=> trans-Tetradec-2-enoyl-CoA. Tetradecanoyl-CoA + FAD <=> trans-Tetradec-2-enoyl-CoA + FADH2 (R03990, EC 1.3.99.-). Catalysed by acyl-CoA dehydrogenase: fadE.
6) trans-Tetradec-2-enoyl-CoA <=> (S)-3-Hydroxytetradecanoyl-CoA. (S)-3-Hydroxytetradecanoyl-CoA <=> trans-Tetradec-2-enoyl-CoA + H2O (R04740, EC 4.2.1.17). Catalysed by 3-hydroxyacyl-CoA dehydrogenase / enoyl-CoA hydratase / 3-hydroxybutyryl-CoA epimerase: fadJ; 3-hydroxyacyl-CoA dehydrogenase / enoyl-CoA hydratase / 3-hydroxybutyryl-CoA epimerase / enoyl-CoA isomerase: fadB.
7) (S)-3-Hydroxytetradecanoyl-CoA <=> 3-Oxotetradecanoyl-CoA. (S)-3-Hydroxytetradecanoyl-CoA + NAD+ <=> 3-Oxotetradecanoyl-CoA + NADH (R04739, EC 1.1.1.35). Catalysed by 3-hydroxyacyl-CoA dehydrogenase / enoyl-CoA hydratase / 3-hydroxybutyryl-CoA epimerase: fadJ; 3-hydroxyacyl-CoA dehydrogenase / enoyl-CoA hydratase / 3-hydroxybutyryl-CoA epimerase / enoyl-CoA isomerase: fadB.
8) 3-Oxotetradecanoyl-CoA <=> Lauroyl-CoA + Acetyl-CoA. Lauroyl-CoA + Acetyl-CoA <=> CoA + 3-Oxotetradecanoyl-CoA (R03858, EC 2.3.1.16). Catalysed by acetyl-CoA acyltransferase: fadI, fadA.
9) Lauroyl-CoA <=> 2-trans-Dodecenoyl-CoA. Lauroyl-CoA + FAD <=> 2-trans-Dodecenoyl-CoA + FADH2 (R03857, EC 1.3.99.-). Catalysed by acyl-CoA dehydrogenase: fadE.
10) 2-trans-Dodecenoyl-CoA <=> (S)-3-Hydroxydodecanoyl-CoA. (S)-3-Hydroxydodecanoyl-CoA <=> 2-trans-Dodecenoyl-CoA + H2O (R04170, EC 4.2.1.17). Catalysed by 3-hydroxyacyl-CoA dehydrogenase / enoyl-CoA hydratase / 3-hydroxybutyryl-CoA epimerase: fadJ; 3-hydroxyacyl-CoA dehydrogenase / enoyl-CoA hydratase / 3-hydroxybutyryl-CoA epimerase / enoyl-CoA isomerase: fadB.
11) (S)-3-Hydroxydodecanoyl-CoA <=> 3-Oxododecanoyl-CoA. (S)-3-Hydroxydodecanoyl-CoA + NAD+ <=> 3-Oxododecanoyl-CoA + NADH + H+ (R04741, EC 1.1.1.35). Catalysed by 3-hydroxyacyl-CoA dehydrogenase / enoyl-CoA hydratase / 3-hydroxybutyryl-CoA epimerase: fadJ; 3-hydroxyacyl-CoA dehydrogenase / enoyl-CoA hydratase / 3-hydroxybutyryl-CoA epimerase / enoyl-CoA isomerase: fadB.
12) 3-Oxododecanoyl-CoA <=> Decanoyl-CoA + Acetyl-CoA. Decanoyl-CoA + Acetyl-CoA <=> CoA + 3-Oxododecanoyl-CoA (R04742, EC 2.3.1.16). Catalysed by acetyl-CoA acyltransferase: fadI, fadA.
13) Decanoyl-CoA <=> trans-Dec-2-enoyl-CoA. Decanoyl-CoA + FAD <=> trans-Dec-2-enoyl-CoA + FADH2 (R04754, EC 1.3.99.-). Catalysed by acyl-CoA dehydrogenase: fadE.
14) trans-Dec-2-enoyl-CoA <=> (S)-Hydroxydecanoyl-CoA. (S)-Hydroxydecanoyl-CoA <=> trans-Dec-2-enoyl-CoA + H2O (R04744, EC 4.2.1.17). Catalysed by 3-hydroxyacyl-CoA dehydrogenase / enoyl-CoA hydratase / 3-hydroxybutyryl-CoA epimerase: fadJ; 3-hydroxyacyl-CoA dehydrogenase / enoyl-CoA hydratase / 3-hydroxybutyryl-CoA epimerase / enoyl-CoA isomerase: fadB.
15) (S)-Hydroxydecanoyl-CoA <=> 3-Oxodecanoyl-CoA. Reaction R04743.
16) 3-Oxodecanoyl-CoA <=> Octanoyl-CoA + Acetyl-CoA. Octanoyl-CoA + Acetyl-CoA <=> CoA + 3-Oxodecanoyl-CoA (R03778, EC 2.3.1.16). Catalysed by acetyl-CoA acyltransferase: fadI, fadA.
17) Octanoyl-CoA <=> trans-Oct-2-enoyl-CoA. Octanoyl-CoA + FAD <=> trans-Oct-2-enoyl-CoA + FADH2 (R03777, EC 1.3.99.-). Catalysed by acyl-CoA dehydrogenase: fadE.
18) trans-Oct-2-enoyl-CoA <=> (S)-3-Hydroxyoctanoyl-CoA. (S)-3-Hydroxyoctanoyl-CoA <=> trans-Oct-2-enoyl-CoA + H2O (R04746, EC 4.2.1.17). Catalysed by 3-hydroxyacyl-CoA dehydrogenase / enoyl-CoA hydratase / 3-hydroxybutyryl-CoA epimerase: fadJ; 3-hydroxyacyl-CoA dehydrogenase / enoyl-CoA hydratase / 3-hydroxybutyryl-CoA epimerase / enoyl-CoA isomerase: fadB.
19) (S)-3-Hydroxyoctanoyl-CoA <=> 3-Oxooctanoyl-CoA. (S)-3-Hydroxyoctanoyl-CoA + NAD+ <=> 3-Oxooctanoyl-CoA + NADH + H+ (R04745, EC 1.1.1.35). Catalysed by 3-hydroxyacyl-CoA dehydrogenase / enoyl-CoA hydratase / 3-hydroxybutyryl-CoA epimerase: fadJ; 3-hydroxyacyl-CoA dehydrogenase / enoyl-CoA hydratase / 3-hydroxybutyryl-CoA epimerase / enoyl-CoA isomerase: fadB.
20) 3-Oxooctanoyl-CoA <=> Hexanoyl-CoA + Acetyl-CoA. Hexanoyl-CoA + Acetyl-CoA <=> CoA + 3-Oxooctanoyl-CoA (R04747, EC 2.3.1.16). Catalysed by acetyl-CoA acyltransferase: fadI, fadA.
21) Hexanoyl-CoA <=> trans-Hex-2-enoyl-CoA. Hexanoyl-CoA + FAD <=> trans-Hex-2-enoyl-CoA + FADH2 (R04751, EC 1.3.99.-). Catalysed by acyl-CoA dehydrogenase: fadE.
22) trans-Hex-2-enoyl-CoA <=> (S)-Hydroxyhexanoyl-CoA. (S)-Hydroxyhexanoyl-CoA <=> trans-Hex-2-enoyl-CoA + H2O (R04749, EC 4.2.1.17). Catalysed by 3-hydroxyacyl-CoA dehydrogenase / enoyl-CoA hydratase / 3-hydroxybutyryl-CoA epimerase: fadJ; 3-hydroxyacyl-CoA dehydrogenase / enoyl-CoA hydratase / 3-hydroxybutyryl-CoA epimerase / enoyl-CoA isomerase: fadB.
23) (S)-Hydroxyhexanoyl-CoA <=> 3-Oxohexanoyl-CoA. (S)-Hydroxyhexanoyl-CoA + NAD+ <=> 3-Oxohexanoyl-CoA + NADH + H+ (R04748, EC 1.1.1.35). Catalysed by 3-hydroxyacyl-CoA dehydrogenase / enoyl-CoA hydratase / 3-hydroxybutyryl-CoA epimerase: fadJ; 3-hydroxyacyl-CoA dehydrogenase / enoyl-CoA hydratase / 3-hydroxybutyryl-CoA epimerase / enoyl-CoA isomerase: fadB.
24) 3-Oxohexanoyl-CoA <=> Butanoyl-CoA + Acetyl-CoA. Acetyl-CoA + Butanoyl-CoA <=> CoA + 3-Oxohexanoyl-CoA (R01177, EC 2.3.1.16). Catalysed by acetyl-CoA acyltransferase: fadI, fadA.
25) Butanoyl-CoA <=> Crotonoyl-CoA. Butanoyl-CoA + FAD <=> FADH2 + Crotonoyl-CoA (R01175, EC 1.3.99.-). Catalysed by acyl-CoA dehydrogenase: fadE.
26) Crotonoyl-CoA <=> (S)-3-Hydroxybutanoyl-CoA. (S)-3-Hydroxybutanoyl-CoA <=> Crotonoyl-CoA + H2O (R03026, EC 4.2.1.17). Catalysed by 3-hydroxyacyl-CoA dehydrogenase / enoyl-CoA hydratase / 3-hydroxybutyryl-CoA epimerase: fadJ; 3-hydroxyacyl-CoA dehydrogenase / enoyl-CoA hydratase / 3-hydroxybutyryl-CoA epimerase / enoyl-CoA isomerase: fadB.
27) (S)-3-Hydroxybutanoyl-CoA <=> Acetoacetyl-CoA. (S)-3-Hydroxybutanoyl-CoA + NAD+ <=> Acetoacetyl-CoA + NADH + H+ (R01975, EC 1.1.1.35). Catalysed by 3-hydroxyacyl-CoA dehydrogenase / enoyl-CoA hydratase / 3-hydroxybutyryl-CoA epimerase: fadJ; 3-hydroxyacyl-CoA dehydrogenase / enoyl-CoA hydratase / 3-hydroxybutyryl-CoA epimerase / enoyl-CoA isomerase: fadB.
28) Acetoacetyl-CoA <=> Acetyl-CoA. 2 Acetyl-CoA <=> CoA + Acetoacetyl-CoA (R00238, EC 2.3.1.16). Catalysed by acetyl-CoA acyltransferase: fadI, fadA.

Tetrahydrofolate biosynthesis, GTP => THF (module M00126, complete in this genome)
1) GTP <=> Formamidopyrimidine nucleoside triphosphate. GTP + H2O <=> Formamidopyrimidine nucleoside triphosphate (R00428, EC 3.5.4.16). Catalysed by GTP cyclohydrolase IA: folE (KFZ74_07180).
2) Formamidopyrimidine nucleoside triphosphate <=> 2,5-Diaminopyrimidine nucleoside triphosphate. Formamidopyrimidine nucleoside triphosphate + H2O <=> 2,5-Diaminopyrimidine nucleoside triphosphate + Formate (R05046, EC 3.5.4.16). Catalysed by GTP cyclohydrolase IA: folE.
3) 2,5-Diaminopyrimidine nucleoside triphosphate <=> 2,5-Diamino-6-(5'-triphosphoryl-3',4'-trihydroxy-2'-oxopentyl)-amino-4-oxopyrimidine (R05048, EC 3.5.4.16). Catalysed by GTP cyclohydrolase IA: folE.
4) 2,5-Diamino-6-(5'-triphosphoryl-3',4'-trihydroxy-2'-oxopentyl)-amino-4-oxopyrimidine <=> 7,8-Dihydroneopterin 3'-triphosphate. 7,8-Dihydroneopterin 3'-triphosphate + H2O <=> 2,5-Diamino-6-(5'-triphosphoryl-3',4'-trihydroxy-2'-oxopentyl)-amino-4-oxopyrimidine (R04639, EC 3.5.4.16). Catalysed by GTP cyclohydrolase IA: folE.
5) 7,8-Dihydroneopterin 3'-triphosphate <=> Dihydroneopterin phosphate. 7,8-Dihydroneopterin 3'-triphosphate + H2O <=> Dihydroneopterin phosphate + Diphosphate (R04638, EC 3.6.1.67). Catalysed by dihydroneopterin triphosphate diphosphatase: nudB (KFZ74_09280).
6) Dihydroneopterin phosphate <=> 7,8-Dihydroneopterin. Reaction R04621.
  Alternative to steps 5-6: 7,8-Dihydroneopterin 3'-triphosphate <=> 7,8-Dihydroneopterin. 7,8-Dihydroneopterin 3'-triphosphate + 3 H2O <=> 7,8-Dihydroneopterin + 3 Orthophosphate (R04620, EC 3.1.3.1). Catalysed by alkaline phosphatase: phoA (KFZ74_08500).
7) 7,8-Dihydroneopterin <=> 6-(Hydroxymethyl)-7,8-dihydropterin. 7,8-Dihydroneopterin <=> Glycolaldehyde + 6-(Hydroxymethyl)-7,8-dihydropterin (R03504, EC 4.1.2.25). Catalysed by 7,8-dihydroneopterin aldolase/epimerase/oxygenase: folB (KFZ74_02730).
8) 6-(Hydroxymethyl)-7,8-dihydropterin <=> 6-Hydroxymethyl-7,8-dihydropterin diphosphate. ATP + 6-(Hydroxymethyl)-7,8-dihydropterin <=> AMP + 6-Hydroxymethyl-7,8-dihydropterin diphosphate (R03503, EC 2.7.6.3). Catalysed by 2-amino-4-hydroxy-6-hydroxymethyldihydropteridine diphosphokinase: folK (KFZ74_16310).
9) From the product of step 7: 6-(Hydroxymethyl)-7,8-dihydropterin <=> Dihydropteroate. 6-(Hydroxymethyl)-7,8-dihydropterin + 4-Aminobenzoate <=> Dihydropteroate + H2O (R03066, EC 2.5.1.15). Catalysed by dihydropteroate synthase: folP (KFZ74_17285).
10) From the product of step 8: 6-Hydroxymethyl-7,8-dihydropterin diphosphate <=> Dihydropteroate. 6-Hydroxymethyl-7,8-dihydropterin diphosphate + 4-Aminobenzoate <=> Diphosphate + Dihydropteroate (R03067, EC 2.5.1.15). Catalysed by dihydropteroate synthase: folP.
11) Dihydropteroate <=> Dihydrofolate. ATP + Dihydropteroate + L-Glutamate <=> ADP + Orthophosphate + Dihydrofolate (R02237, EC 6.3.2.12, 6.3.2.17). Catalysed by dihydrofolate synthase / folylpolyglutamate synthase: folC (KFZ74_06665).
12) Dihydrofolate <=> Tetrahydrofolate. Tetrahydrofolate + NAD+ <=> Dihydrofolate + NADH + H+ (R00936, EC 1.5.1.3). Catalysed by dihydrofolate reductase: folA (KFZ74_16730). Alternatively: Tetrahydrofolate + NADP+ <=> Dihydrofolate + NADPH + H+ (R00939, EC 1.5.1.3). Catalysed by dihydrofolate reductase: folA.

De novo purine biosynthesis, PRPP + glutamine => IMP (module M00048, complete in this genome)
1) 5-Phospho-alpha-D-ribose 1-diphosphate + L-Glutamine <=> 5-Phosphoribosylamine. 5-Phosphoribosylamine + Diphosphate + L-Glutamate <=> L-Glutamine + 5-Phospho-alpha-D-ribose 1-diphosphate + H2O (R01072, EC 2.4.2.14). Catalysed by amidophosphoribosyltransferase: purF (KFZ74_06680).
2) 5-Phosphoribosylamine <=> 5'-Phosphoribosylglycinamide. ATP + 5-Phosphoribosylamine + Glycine <=> ADP + Orthophosphate + 5'-Phosphoribosylglycinamide (R04144, EC 6.3.4.13). Catalysed by phosphoribosylamine---glycine ligase: purD (KFZ74_18425).
3) 5'-Phosphoribosylglycinamide <=> 5'-Phosphoribosyl-N-formylglycinamide. 10-Formyltetrahydrofolate + 5'-Phosphoribosylglycinamide <=> Tetrahydrofolate + 5'-Phosphoribosyl-N-formylglycinamide (R04325, EC 2.1.2.2). Catalysed by phosphoribosylglycinamide formyltransferase 1: purN (KFZ74_05455). Alternatively: Formate + ATP + 5'-Phosphoribosylglycinamide <=> ADP + Orthophosphate + 5'-Phosphoribosyl-N-formylglycinamide (R06974, EC 6.3.1.21). Catalysed by phosphoribosylglycinamide formyltransferase 2: purT (KFZ74_09355).
4) 5'-Phosphoribosyl-N-formylglycinamide <=> 2-(Formamido)-N1-(5'-phosphoribosyl)acetamidine. ATP + 5'-Phosphoribosyl-N-formylglycinamide + L-Glutamine + H2O <=> ADP + Orthophosphate + 2-(Formamido)-N1-(5'-phosphoribosyl)acetamidine + L-Glutamate (R04463, EC 6.3.5.3). Catalysed by phosphoribosylformylglycinamidine synthase: purL (KFZ74_05170).
5) 2-(Formamido)-N1-(5'-phosphoribosyl)acetamidine <=> Aminoimidazole ribotide. ATP + 2-(Formamido)-N1-(5'-phosphoribosyl)acetamidine <=> ADP + Orthophosphate + Aminoimidazole ribotide (R04208, EC 6.3.3.1). Catalysed by phosphoribosylformylglycinamidine cyclo-ligase: purM (KFZ74_05460).
6) Aminoimidazole ribotide <=> 5-Carboxyamino-1-(5-phospho-D-ribosyl)imidazole. ATP + Aminoimidazole ribotide + HCO3- <=> ADP + Orthophosphate + 5-Carboxyamino-1-(5-phospho-D-ribosyl)imidazole (R07404, EC 6.3.4.18). Catalysed by 5-(carboxyamino)imidazole ribonucleotide synthase: purK (KFZ74_14895).
7) 5-Carboxyamino-1-(5-phospho-D-ribosyl)imidazole <=> 1-(5-Phospho-D-ribosyl)-5-amino-4-imidazolecarboxylate (R07405, EC 5.4.99.18). Catalysed by 5-(carboxyamino)imidazole ribonucleotide mutase: purE (KFZ74_14890).
8) 1-(5-Phospho-D-ribosyl)-5-amino-4-imidazolecarboxylate <=> 1-(5'-Phosphoribosyl)-5-amino-4-(N-succinocarboxamide)-imidazole. ATP + 1-(5-Phospho-D-ribosyl)-5-amino-4-imidazolecarboxylate + L-Aspartate <=> ADP + Orthophosphate + 1-(5'-Phosphoribosyl)-5-amino-4-(N-succinocarboxamide)-imidazole (R04591, EC 6.3.2.6). Catalysed by phosphoribosylaminoimidazole-succinocarboxamide synthase: purC (KFZ74_05555).
9) 1-(5'-Phosphoribosyl)-5-amino-4-(N-succinocarboxamide)-imidazole <=> 1-(5'-Phosphoribosyl)-5-amino-4-imidazolecarboxamide. 1-(5'-Phosphoribosyl)-5-amino-4-(N-succinocarboxamide)-imidazole <=> Fumarate + 1-(5'-Phosphoribosyl)-5-amino-4-imidazolecarboxamide (R04559, EC 4.3.2.2). Catalysed by adenylosuccinate lyase: purB (KFZ74_12220).
10) 1-(5'-Phosphoribosyl)-5-amino-4-imidazolecarboxamide <=> 1-(5'-Phosphoribosyl)-5-formamido-4-imidazolecarboxamide. 10-Formyltetrahydrofolate + 1-(5'-Phosphoribosyl)-5-amino-4-imidazolecarboxamide <=> Tetrahydrofolate + 1-(5'-Phosphoribosyl)-5-formamido-4-imidazolecarboxamide (R04560, EC 2.1.2.3). Catalysed by phosphoribosylaminoimidazolecarboxamide formyltransferase / IMP cyclohydrolase: purH (KFZ74_18420).
11) 1-(5'-Phosphoribosyl)-5-formamido-4-imidazolecarboxamide <=> IMP. IMP + H2O <=> 1-(5'-Phosphoribosyl)-5-formamido-4-imidazolecarboxamide (R01127, EC 3.5.4.10). Catalysed by phosphoribosylaminoimidazolecarboxamide formyltransferase / IMP cyclohydrolase: purH.

Pentose phosphate pathway (Pentose phosphate cycle) (module M00004, complete in this genome)
1) beta-D-Glucose 6-phosphate <=> D-Glucono-1,5-lactone 6-phosphate. beta-D-Glucose 6-phosphate + NADP+ <=> D-Glucono-1,5-lactone 6-phosphate + NADPH + H+ (R02736, EC 1.1.1.363, 1.1.1.49). Catalysed by glucose-6-phosphate 1-dehydrogenase: zwf (KFZ74_09345). Alternatively: beta-D-Glucose 6-phosphate + NAD+ <=> D-Glucono-1,5-lactone 6-phosphate + NADH + H+ (R10907, EC 1.1.1.363). Catalysed by glucose-6-phosphate 1-dehydrogenase: zwf.
2) D-Glucono-1,5-lactone 6-phosphate <=> 6-Phospho-D-gluconate. D-Glucono-1,5-lactone 6-phosphate + H2O <=> 6-Phospho-D-gluconate (R02035, EC 3.1.1.31). Catalysed by 6-phosphogluconolactonase: KFZ74_10445, pgl (KFZ74_13970).
3) 6-Phospho-D-gluconate <=> D-Ribulose 5-phosphate. 6-Phospho-D-gluconate + NADP+ <=> D-Ribulose 5-phosphate + CO2 + NADPH + H+ (R01528, EC 1.1.1.44). Catalysed by 6-phosphogluconate dehydrogenase: gndA (KFZ74_07545). Alternatively: 6-Phospho-D-gluconate + NAD+ <=> D-Ribulose 5-phosphate + CO2 + NADH + H+ (R10221, EC 1.1.1.343). Catalysed by 6-phosphogluconate dehydrogenase: gndA.
4) D-Ribulose 5-phosphate <=> D-Xylulose 5-phosphate (R01529, EC 5.1.3.1). Catalysed by ribulose-phosphate 3-epimerase: rpe (KFZ74_01285).
5) From the product of step 3: D-Ribulose 5-phosphate <=> D-Ribose 5-phosphate. D-Ribose 5-phosphate <=> D-Ribulose 5-phosphate (R01056, EC 5.3.1.6). Catalysed by ribose 5-phosphate isomerase A: rpiA (KFZ74_04035).
6) D-Ribose 5-phosphate + D-Xylulose 5-phosphate <=> Sedoheptulose 7-phosphate + D-Glyceraldehyde 3-phosphate. Sedoheptulose 7-phosphate + D-Glyceraldehyde 3-phosphate <=> D-Ribose 5-phosphate + D-Xylulose 5-phosphate (R01641, EC 2.2.1.1). Catalysed by transketolase: tkt (KFZ74_03980), tkt (KFZ74_05700).
7) Sedoheptulose 7-phosphate + D-Glyceraldehyde 3-phosphate <=> D-Erythrose 4-phosphate + D-Fructose 6-phosphate (R08575, EC 2.2.1.2). Catalysed by transaldolase: tal (KFZ74_03760), tal (KFZ74_05705).
8) D-Erythrose 4-phosphate + D-Xylulose 5-phosphate <=> D-Fructose 6-phosphate + D-Glyceraldehyde 3-phosphate. D-Fructose 6-phosphate + D-Glyceraldehyde 3-phosphate <=> D-Erythrose 4-phosphate + D-Xylulose 5-phosphate (R01067, EC 2.2.1.1). Catalysed by transketolase: tkt.
9) D-Fructose 6-phosphate <=> alpha-D-Glucose 6-phosphate. alpha-D-Glucose 6-phosphate <=> D-Fructose 6-phosphate (R13199, EC 5.3.1.9). Catalysed by glucose-6-phosphate isomerase: pgi (KFZ74_18345).
10) alpha-D-Glucose 6-phosphate <=> beta-D-Glucose 6-phosphate (R02739, EC 5.3.1.9). Catalysed by glucose-6-phosphate isomerase: pgi.

Heme biosynthesis, plants and bacteria, glutamate => heme (module M00121, complete in this genome)
1) L-Glutamate <=> L-Glutamyl-tRNA(Glu). tRNA(Glu) + L-Glutamate + ATP <=> L-Glutamyl-tRNA(Glu) + Diphosphate + AMP (R05578, EC 6.1.1.17). Catalysed by glutamyl-tRNA synthetase: gltX (KFZ74_05865).
2) L-Glutamyl-tRNA(Glu) <=> (S)-4-Amino-5-oxopentanoate. L-Glutamyl-tRNA(Glu) + NADPH + H+ <=> (S)-4-Amino-5-oxopentanoate + tRNA(Glu) + NADP+ (R04109, EC 1.2.1.70). Catalysed by glutamyl-tRNA reductase: hemA (KFZ74_08830).
3) (S)-4-Amino-5-oxopentanoate <=> 5-Aminolevulinate. 5-Aminolevulinate <=> (S)-4-Amino-5-oxopentanoate (R02272, EC 5.4.3.8). Catalysed by glutamate-1-semialdehyde 2,1-aminomutase: hemL (KFZ74_16250).
4) 5-Aminolevulinate <=> Porphobilinogen. 2 5-Aminolevulinate <=> Porphobilinogen + 2 H2O (R00036, EC 4.2.1.24). Catalysed by porphobilinogen synthase: hemB (KFZ74_01045).
5) Porphobilinogen <=> Hydroxymethylbilane. 4 Porphobilinogen + H2O <=> Hydroxymethylbilane + 4 Ammonia (R00084, EC 2.5.1.61). Catalysed by hydroxymethylbilane synthase: hemC (KFZ74_18800).
6) Hydroxymethylbilane <=> Uroporphyrinogen III. Hydroxymethylbilane <=> Uroporphyrinogen III + H2O (R03165, EC 4.2.1.75). Catalysed by uroporphyrinogen-III synthase: hemD (KFZ74_18805).
7) Uroporphyrinogen III <=> Coproporphyrinogen III. Uroporphyrinogen III <=> Coproporphyrinogen III + 4 CO2 (R03197, EC 4.1.1.37). Catalysed by uroporphyrinogen decarboxylase: hemE (KFZ74_18450).
8) Coproporphyrinogen III <=> Protoporphyrinogen IX. Coproporphyrinogen III + Oxygen <=> Protoporphyrinogen IX + 2 CO2 + 2 H2O (R03220, EC 1.3.3.3). Catalysed by coproporphyrinogen III oxidase: hemF (KFZ74_05715). Alternatively: Coproporphyrinogen III + 2 S-Adenosyl-L-methionine <=> Protoporphyrinogen IX + 2 CO2 + 2 L-Methionine + 2 5'-Deoxyadenosine (R06895, EC 1.3.98.3). Catalysed by oxygen-independent coproporphyrinogen III oxidase: hemN (KFZ74_19830).
9) Protoporphyrinogen IX <=> Protoporphyrin. Protoporphyrinogen IX + 3 Quinone <=> Protoporphyrin + 3 Hydroquinone (R09489, EC 1.3.5.3). Catalysed by menaquinone-dependent protoporphyrinogen oxidase: hemG (KFZ74_18585).
10) Protoporphyrin <=> Heme. Protoporphyrin + Fe2+ <=> Heme + 2 H+ (R00310, EC 4.98.1.1). Catalysed by protoporphyrin/coproporphyrin ferrochelatase: hemH (KFZ74_14985).

Glycolysis (Embden-Meyerhof pathway), glucose => pyruvate (module M00001, complete in this genome)
1) alpha-D-Glucose <=> alpha-D-Glucose 6-phosphate. ATP + alpha-D-Glucose <=> ADP + alpha-D-Glucose 6-phosphate (R01786, EC 2.7.1.2). Catalysed by glucokinase: glk (KFZ74_05935).
2) alpha-D-Glucose 6-phosphate <=> D-Fructose 6-phosphate. Reaction R13199 (pgi), as in step 9 of module M00004.
3) D-Fructose 6-phosphate <=> D-Fructose 1,6-bisphosphate. ATP + D-Fructose 6-phosphate <=> ADP + D-Fructose 1,6-bisphosphate (R00756, EC 2.7.1.11). Catalysed by 6-phosphofructokinase 1: pfkA (KFZ74_19230).
4) D-Fructose 1,6-bisphosphate <=> Glycerone phosphate + D-Glyceraldehyde 3-phosphate (R01068, EC 4.1.2.13). Catalysed by fructose-bisphosphate aldolase, class I: fbaB (KFZ74_07285).
5) Glycerone phosphate <=> D-Glyceraldehyde 3-phosphate. D-Glyceraldehyde 3-phosphate <=> Glycerone phosphate (R01015, EC 5.3.1.1). Catalysed by triosephosphate isomerase (TIM): KFZ74_10330.
